Riboflavin metabolism in Gardnerella vaginalis
Subsystem of 2702.511 (emmamglass/bacterialvaginosis_interactions), a genome-scale metabolic model of Gardnerella vaginalis. It holds 5 reactions and 4 genes.
The model file names no subsystems; reactions are grouped by the subsystem or pathway that their identifiers have in BiGG, VMH, KEGG or MetaCyc, so a group may be only a fragment of its pathway.
Identifiers like vir:X953_05425 are KEGG genes, often of other species, which seem to stand in for this genome's matching genes.

1. 5-amino-6-(5-phosphoribitylamino)uracil phosphatase, EC 3.1.3.-, 3.1.3.104
   5-Amino-6--5-phosphoribitylaminouracil + H2O → 4--1-D-Ribitylamino-5-aminouracil + Phosphate  (cytosol)
   Genes: vir:X953_05425

2. FAD nucleotidohydrolase, EC 3.6.1.18, 3.6.1.9
   FAD + H2O → FMN + AMP + 2 H+  (cytosol)

3. ATP:riboflavin 5'-phosphotransferase, EC 2.7.1.26
   Riboflavin + ATP ⇌ FMN + ADP  (cytosol)
   Genes: pra:PALO_10240 or sbr:SY1_23010 or gvg:HMPREF0421_20346

4. Fmn Hydrolase, EC 3.1.3.-, 3.1.3.102, 3.1.3.2
   H2O + FMN → Phosphate + H+ + Riboflavin  (cytosol)
   Genes: pra:PALO_10240

5. ATP:FMN adenylyltransferase, EC 2.7.7.2
   ATP + FMN → FAD + PPi  (cytosol)
   Genes: sbr:SY1_23010 or gvg:HMPREF0421_20346

Genes: pra:PALO_10240, sbr:SY1_23010, gvg:HMPREF0421_20346, vir:X953_05425